Organism: Mus musculus
Category: Metabolic
Propagated by homology from PW025689

## Reactions among these elements
1. Dihydroxyacetone phosphate + NADH => Glycerol 3-phosphate + NAD; enzyme: Glycerol-3-phosphate dehydrogenase [NAD(+)], cytoplasmic (Gpd1)
2. Arachidonyl-CoA + Glycerol 3-phosphate => Coenzyme A + LysoPA(20:4(5Z,8Z,11Z,14Z)/0:0); enzyme: Glycerol-3-phosphate acyltransferase (Gpam)
3. LysoPA(20:4(5Z,8Z,11Z,14Z)/0:0) + cis-Vaccenoyl-CoA => Coenzyme A + PA(20:4(5Z,8Z,11Z,14Z)/18:1(11Z)); enzyme: 1-Acyl-sn-glycerol-3-phosphate acyltransferase
4. PA(20:4(5Z,8Z,11Z,14Z)/18:1(11Z)) + Water => DG(20:4(5Z,8Z,11Z,14Z)/18:1(11Z)/0:0) + Phosphate; enzyme: Phosphatidate phosphatase
5. DG(20:4(5Z,8Z,11Z,14Z)/18:1(11Z)/0:0) + Clupanodonoyl-CoA => TG(20:4(5Z,8Z,11Z,14Z)/18:1(11Z)/22:5(7Z,10Z,13Z,16Z,19Z)) + Coenzyme A; enzyme: Diacylglycerol O-acyltransferase

## Proteins
Glycerol-3-phosphate dehydrogenase [NAD(+)], cytoplasmic (Gpd1, P13707); Glycerol-3-phosphate dehydrogenase [NAD(+)], cytoplasmic (Gpd1, Q5DTS5); Glycerol-3-phosphate acyltransferase; 1-acyl-sn-glycerol-3-phosphate acyltransferase

## Genes in the diagram
Gpam, Agpat1, Lpin1, Dgat1

## Metabolites
Arachidonyl-CoA; cis-Vaccenoyl-CoA; Clupanodonoyl-CoA; Coenzyme A; DG(20:4(5Z,8Z,11Z,14Z)/18:1(11Z)/0:0); Dihydroxyacetone phosphate; Glycerol 3-phosphate; Hydrogen Ion; LysoPA(20:4(5Z,8Z,11Z,14Z)/0:0); NAD; NADH; PA(20:4(5Z,8Z,11Z,14Z)/18:1(11Z)); Phosphate; TG(20:4(5Z,8Z,11Z,14Z)/18:1(11Z)/22:5(7Z,10Z,13Z,16Z,19Z)); Water

## Summary
A triglyceride (TG, triacylglycerol, TAG, or triacylglyceride) is an ester derived from glycerol and three fatty acids. Triglycerides are the main constituents of body fat in humans and other animals, as well as vegetable fat. They are also present in the blood to enable the bidirectional transference of adipose fat and blood glucose from the liver, and are a major component of human skin oils. (Wikipedia) De novo biosynthesis of triglycerides is also known as the phosphatidic acid pathway, and it is mainly associated with the liver and adipose tissue. All membrane-localized enzymes are coloured dark green in the image. First, dihydroxyacetone phosphate (or glycerone phosphate) from glycolysis is used by the cytosolic enzyme glycerol-3-phosphate dehydrogenase [NAD(+)] to synthesize sn-glycerol 3-phosphate. Second, the mitochondrial outer membrane enzyme glycerol-3-phosphate acyltransferase esterifies an acyl-group to the sn-1 position of sn-glycerol 3-phosphate to form 1-acyl-sn-glycerol 3-phosphate (lysophosphatidic acid or LPA). The next three steps are localized to the endoplasmic reticulum membrane. The enzyme 1-acyl-sn-glycerol-3-phosphate acyltransferase converts LPA into phosphatidic acid (1,2-diacyl-sn-glycerol 3-phosphate) by esterifying an acyl-group to the sn-2 position of the glycerol backbone. Next, magnesium-dependent phosphatidate phosphatase catalyzes the conversion of phosphatidic acid into diacylglycerol. Last, the enzyme diacylglycerol O-acyltransferase synthesizes triacylglycerol from diacylglycerol and a fatty acyl-CoA.

Pathway: De Novo Triacylglycerol Biosynthesis TG(20:4(5Z,8Z,11Z,14Z)/18:1(11Z)/22:5(7Z,10Z,13Z,16Z,19Z)) (PW139608)